One subsystem of Lactobacillus fermentum strain RI-508 (Tjmoutinho/Lactobacillus), a genome-scale metabolic model of Limosilactobacillus fermentum: 45 reactions and 45 genes.
The model file names no subsystems; reactions are grouped by the subsystem or pathway that their identifiers have in BiGG, VMH, KEGG or MetaCyc, so a group may be only a fragment of its pathway.

- ATP + CMP + H+ <=> ADP + CDP in the cytosol. ATP:CMP phosphotransferase (EC 2.7.4.14, 2.7.4.25), encoded by 1613_._128_._peg_._350.
- CDP + trdrd => H2O + dCDP + trdox in the cytosol. 2'-Deoxycytidine diphosphate:oxidized-thioredoxin 2'-oxidoreductase (EC 1.17.4.1), encoded by (1613_._128_._peg_._1399 or 1613_._128_._peg_._1723) and (1613_._128_._peg_._1400 or 1613_._128_._peg_._83) and (1613_._128_._peg_._1401 or 1613_._128_._peg_._1402 or 1613_._128_._peg_._82).
- ATP + dCDP <=> ADP + dCTP in the cytosol. ATP:dCDP phosphotransferase (EC 2.7.4.6), encoded by 1613_._128_._peg_._1326.
- ATP + H+ + dCMP <=> ADP + dCDP in the cytosol. ATP:dCMP phosphotransferase (EC 2.7.4.14, 2.7.4.25), encoded by 1613_._128_._peg_._350.
- NADPH + H+ + trdox <=> NADP + trdrd in the cytosol. NADPH:oxidized-thioredoxin oxidoreductase (EC 1.6.4.5, 1.8.1.9), encoded by 1613_._128_._peg_._1472 or 1613_._128_._peg_._150.
- CTP + trdrd => H2O + dCTP + trdox in the cytosol. 2'-Deoxyuridine 5'-triphosphate:oxydized-thioredoxin 2'-oxidoreductase (EC 1.17.4.2), encoded by 1613_._128_._peg_._211.
- UTP + trdrd => H2O + dUTP + trdox in the cytosol. 2'-Deoxyuridine 5'-triphosphate:oxydized-thioredoxin 2'-oxidoreductase (EC 1.17.4.2), encoded by 1613_._128_._peg_._211.
- ATP + dUDP <=> ADP + dUTP in the cytosol. ATP:dUDP phosphotransferase (EC 2.7.4.6), encoded by 1613_._128_._peg_._1326.
- H2O + dUTP => PPi + 2 H+ + dUMP in the cytosol. dUTP nucleotidohydrolase (EC 3.6.1.19, 3.6.1.23), encoded by 1613_._128_._peg_._54 or 1613_._128_._peg_._1308.
- ATP + Deoxyuridine <=> ADP + H+ + dUMP in the cytosol. ATP:deoxyuridine 5'-phosphotransferase (EC 2.7.1.21), encoded by 1613_._128_._peg_._1069.
- ATP + H+ + dUMP <=> ADP + dUDP in the cytosol. ATP:dUMP phosphotransferase (EC 2.7.4.4, 2.7.4.9), encoded by 1613_._128_._peg_._1691.
- 5-10-Methylenetetrahydrofolate + dUMP => dTMP + Dihydrofolate in the cytosol. 5,10-Methylenetetrahydrofolate:dUMP C-methyltransferase (EC 2.1.1.45), encoded by 1613_._128_._peg_._342.
- ATP + Thymidine <=> ADP + H+ + dTMP in the cytosol. ATP:thymidine 5'-phosphotransferase (EC 2.7.1.21), encoded by 1613_._128_._peg_._1069.
- ATP + H+ + dTMP <=> ADP + dTDP in the cytosol. ATP:dTMP phosphotransferase (EC 2.7.4.12, 2.7.4.13, 2.7.4.9), encoded by 1613_._128_._peg_._90.
- ATP + dTDP <=> ADP + TTP in the cytosol. ATP:dTDP phosphotransferase (EC 2.7.4.6), encoded by 1613_._128_._peg_._1326.
- UDP + trdrd => H2O + dUDP + trdox in the cytosol. 2'-Deoxyuridine 5'-diphosphate:oxidized-thioredoxin 2'-oxidoreductase (EC 1.17.4.1), encoded by (1613_._128_._peg_._1399 or 1613_._128_._peg_._1723) and (1613_._128_._peg_._1400 or 1613_._128_._peg_._83) and (1613_._128_._peg_._1401 or 1613_._128_._peg_._1402 or 1613_._128_._peg_._82).
- ATP + CDP <=> ADP + CTP in the cytosol. ATP:CDP phosphotransferase (EC 2.7.4.6), encoded by 1613_._128_._peg_._1326.
- ATP + NH3 + UTP <=> ADP + Phosphate + CTP + 2 H+ in the cytosol. UTP:ammonia ligase(ADP-forming) (EC 6.3.4.2), encoded by 1613_._128_._peg_._713 or 1613_._128_._peg_._588.
- H2O + H+ + dCMP => NH3 + dUMP in the cytosol. dCMP aminohydrolase (EC 3.5.4.12), encoded by 1613_._128_._peg_._760.
- PRPP + Orotate => PPi + H+ + Orotidylic acid in the cytosol. Orotidine-5'-phosphate:diphosphate phospho-alpha-D-ribosyl-transferase (EC 2.4.2.10), encoded by 1613_._128_._peg_._1923 or 1613_._128_._peg_._1416.
- H+ + Orotidylic acid => CO2 + UMP in the cytosol. orotidine-5'-phosphate carboxy-lyase (UMP-forming) (EC 4.1.1.23), encoded by 1613_._128_._peg_._1922.
- GTP + Uridine <=> GDP + H+ + UMP in the cytosol. GTP:uridine 5'-phosphotransferase (EC 2.7.1.48), encoded by 1613_._128_._peg_._878.
- ATP + H+ + UMP <=> ADP + UDP in the cytosol. ATP:UMP phosphotransferase (EC 2.7.4.14, 2.7.4.22, 2.7.4.4), encoded by 1613_._128_._peg_._984 or 1613_._128_._peg_._1691.
- ATP + Uridine <=> ADP + H+ + UMP in the cytosol. ATP:uridine 5'-phosphotransferase (EC 2.7.1.48), encoded by 1613_._128_._peg_._878.
- ITP + Uridine <=> H+ + IDP + UMP in the cytosol. ITP:uridine 5'-phosphotransferase (EC 2.7.1.48), encoded by 1613_._128_._peg_._878.
- ITP + Cytidine <=> CMP + H+ + IDP in the cytosol. ITP:cytidine 5'-phosphotransferase (EC 2.7.1.48), encoded by 1613_._128_._peg_._350.
- H2O + S-Dihydroorotate <=> H+ + N-Carbamoyl-L-aspartate in the cytosol. (S)-Dihydroorotate amidohydrolase (EC 3.5.2.3), encoded by 1613_._128_._peg_._1859.
- GTP + Cytidine <=> GDP + CMP + H+ in the cytosol. GTP:cytidine 5'-phosphotransferase (EC 2.7.1.-, 2.7.1.48), encoded by 1613_._128_._peg_._878.
- NAD + Hydrouracil <=> NADH + H+ + Uracil in the cytosol. 5,6-Dihydrouracil:NAD+ oxidoreductase (EC 1.3.1.1), encoded by 1613_._128_._peg_._232.
- Uracil + ribose-5-phosphate => H2O + Pseudouridine 5'-phosphate in the cytosol. uracil hydro-lyase (adding D-ribose 5-phosphate;pseudouridine-5'-phosphate-forming) (EC 3.2.-.-, 4.2.1.70), encoded by 1613_._128_._peg_._1879 and 1613_._128_._peg_._355.
- Uracil + PRPP => PPi + H+ + UMP in the cytosol. UMP:diphosphate phospho-alpha-D-ribosyltransferase (EC 2.4.2.9), encoded by 1613_._128_._peg_._1064 and 1613_._128_._peg_._1921.
- Phosphate + Uridine <=> Uracil + Ribose 1-phosphate in the cytosol. Uridine:phosphate alpha-D-ribosyltransferase (EC 2.4.2.2, 2.4.2.3), encoded by 1613_._128_._peg_._1648.
- Phosphate + Deoxyuridine <=> Uracil + deoxyribose-1-phosphate in the cytosol. deoxyuridine:orthophosphate 2-deoxy-D-ribosyltransferase (EC 2.4.2.1, 2.4.2.23, 2.4.2.3), encoded by 1613_._128_._peg_._1647 or 1613_._128_._peg_._1648.
- Phosphate + Cytidine <=> Cytosine + Ribose 1-phosphate in the cytosol. Cytidine:orthophosphate alpha-D-ribosyltransferase (EC 2.4.2.2), encoded by 1613_._128_._peg_._1648.
- H2O + H+ + Cytosine => NH3 + Uracil in the cytosol. Cytosine aminohydrolase (EC 3.5.4.1), encoded by 1613_._128_._peg_._1462.
- H2O + H+ + 5-Methylcytosine => NH3 + Thymine in the cytosol. 5-Methylcytosine aminohydrolase (EC 3.5.4.1), encoded by 1613_._128_._peg_._1462.
- NAD + Dihydrothymine <=> NADH + H+ + Thymine in the cytosol. 5,6-Dihydrothymine:NAD+ oxidoreductase (EC 1.3.1.1), encoded by 1613_._128_._peg_._232.
- H2O + 2 ATP + L-Glutamine + H2CO3 => 2 ADP + Phosphate + L-Glutamate + 2 H+ + Carbamoylphosphate in the cytosol. hydrogen-carbonate:L-glutamine amido-ligase (ADP-forming, carbamate-phosphorylating) (EC 6.3.5.5), encoded by (1613_._128_._peg_._1141 or 1613_._128_._peg_._1242 or 1613_._128_._peg_._1764 or 1613_._128_._peg_._1861 or 1613_._128_._peg_._1877) and (1613_._128_._peg_._1241 or 1613_._128_._peg_._1860 or 1613_._128_._peg_._1878).
- L-Aspartate + Carbamoylphosphate => Phosphate + H+ + N-Carbamoyl-L-aspartate in the cytosol. Carbamoyl-phosphate:L-aspartate carbamoyltransferase (EC 2.1.3.2), encoded by 1613_._128_._peg_._1858.
- ATP + Cytidine <=> ADP + CMP + H+ in the cytosol. ATP:cytidine 5'-phosphotransferase (EC 2.7.1.-, 2.7.1.213, 2.7.1.48), encoded by 1613_._128_._peg_._878.
- H2O + H+ + Deoxycytidine => NH3 + Deoxyuridine in the cytosol. Deoxycytidine aminohydrolase (EC 3.5.4.14, 3.5.4.5), encoded by 1613_._128_._peg_._854.
- H2O + H+ + Cytidine => NH3 + Uridine in the cytosol. Cytidine aminohydrolase (EC 3.5.4.5), encoded by 1613_._128_._peg_._854.
- ATP + UDP <=> ADP + UTP in the cytosol. ATP:UDP phosphotransferase (EC 2.7.4.6), encoded by 1613_._128_._peg_._1326.
- H2O + ATP + L-Glutamine + UTP => ADP + Phosphate + L-Glutamate + CTP + 2 H+ in the cytosol. UTP:L-glutamine amido-ligase (ADP-forming) (EC 6.3.4.2), encoded by 1613_._128_._peg_._713 or 1613_._128_._peg_._588.
- UTP + Cytidine <=> UDP + CMP + H+ in the cytosol. UTP:cytidine 5'-phosphotransferase (EC 2.7.1.48), encoded by 1613_._128_._peg_._878.

Genes: 1613_._128_._peg_._350, 1613_._128_._peg_._1326, 1613_._128_._peg_._211, 1613_._128_._peg_._1922, 1613_._128_._peg_._1462, 1613_._128_._peg_._760, 1613_._128_._peg_._1923, 1613_._128_._peg_._1416, 1613_._128_._peg_._1859, 1613_._128_._peg_._878, 1613_._128_._peg_._1069, 1613_._128_._peg_._232, 1613_._128_._peg_._1879, 1613_._128_._peg_._355, 1613_._128_._peg_._1064, 1613_._128_._peg_._1921, 1613_._128_._peg_._713, 1613_._128_._peg_._588, 1613_._128_._peg_._1858, 1613_._128_._peg_._1141, 1613_._128_._peg_._1242, 1613_._128_._peg_._1764, 1613_._128_._peg_._1861, 1613_._128_._peg_._1877, 1613_._128_._peg_._1241, 1613_._128_._peg_._1860, 1613_._128_._peg_._1878, 1613_._128_._peg_._1648, 1613_._128_._peg_._1691, 1613_._128_._peg_._854, 1613_._128_._peg_._1399, 1613_._128_._peg_._1723, 1613_._128_._peg_._1400, 1613_._128_._peg_._83, 1613_._128_._peg_._1401, 1613_._128_._peg_._1402, 1613_._128_._peg_._82, 1613_._128_._peg_._984, 1613_._128_._peg_._1647, 1613_._128_._peg_._54, 1613_._128_._peg_._1308, 1613_._128_._peg_._90, 1613_._128_._peg_._1472, 1613_._128_._peg_._150, 1613_._128_._peg_._342

Subsystem: Pyrimidine metabolism